A KEGG organism pathway
Organism: Chlamydia trachomatis J/6276tet1 (Prokaryotes > Bacteria > Chlamydiota > Chlamydia)
Derived from the reference map by orthology, which does not show that the pathway is active here.

[Reactions]
* Acetyl-CoA => Malonyl-CoA. ATP + Acetyl-CoA + HCO3- <=> ADP + Orthophosphate + Malonyl-CoA (R00742, EC 6.4.1.2). Catalysed by acetyl-CoA carboxylase, biotin carboxylase subunit: CTJTET1_00645; acetyl-CoA carboxylase carboxyl transferase subunit alpha: CTJTET1_01375; acetyl-CoA carboxylase carboxyl transferase subunit beta: CTJTET1_01520; acetyl-CoA carboxylase biotin carboxyl carrier protein: CTJTET1_00640.
* Succinate <=> Fumarate. Quinone + Succinate <=> Hydroquinone + Fumarate (R02164, EC 1.3.5.1). Catalysed by succinate dehydrogenase flavoprotein subunit: sdhA (CTJTET1_03145); succinate dehydrogenase iron-sulfur subunit: sdhB (CTJTET1_03140); succinate dehydrogenase cytochrome b subunit: CTJTET1_03150.
* Fumarate <=> (S)-Malate. (S)-Malate <=> Fumarate + H2O (R01082, EC 4.2.1.2). Catalysed by fumarate hydratase, class II: fumC (CTJTET1_04745).
* Oxaloacetate => (S)-Malate. (S)-Malate + NAD+ <=> Oxaloacetate + NADH + H+ (R00342, EC 1.1.1.37). Catalysed by malate dehydrogenase: CTJTET1_01965.
* Succinate => Succinyl-CoA. ATP + Succinate + CoA <=> ADP + Orthophosphate + Succinyl-CoA (R00405, EC 6.2.1.5). Catalysed by succinyl-CoA synthetase alpha subunit: CTJTET1_04565; succinyl-CoA synthetase beta subunit: sucC (CTJTET1_04560).
* 10-Formyltetrahydrofolate => 5,10-Methenyltetrahydrofolate. 5,10-Methenyltetrahydrofolate + H2O <=> 10-Formyltetrahydrofolate + H+ (R01655, EC 3.5.4.9). Catalysed by methylenetetrahydrofolate dehydrogenase (NADP+) / methenyltetrahydrofolate cyclohydrolase: CTJTET1_00415.
* 5,10-Methenyltetrahydrofolate => 5,10-Methylenetetrahydrofolate. 5,10-Methylenetetrahydrofolate + NADP+ <=> 5,10-Methenyltetrahydrofolate + NADPH (R01220, EC 1.5.1.5). Catalysed by methylenetetrahydrofolate dehydrogenase (NADP+) / methenyltetrahydrofolate cyclohydrolase: CTJTET1_00415.

This pathway is Carbon fixation pathways in prokaryotes - Chlamydia trachomatis J/6276tet1.
KEGG pathway ctjt00720
Class: Metabolism > Energy metabolism
